Microbial metabolism in diverse environments - Pungitius pungitius (ninespine stickleback) (part 2 of 2)
KEGG pathway ppug01120
Organism: Pungitius pungitius (ninespine stickleback) (Eukaryotes > Animals > Fishes > other Teleostei)
Genes are placed on KEGG's reference pathway by orthology. The organism may not use every step.

## Further reactions
* 2-Oxoglutarate <=> Succinyl-CoA. 2-Oxoglutarate + CoA + NAD+ <=> Succinyl-CoA + CO2 + NADH + H+ (R08549, EC 1.2.1.105). Catalysed by 2-oxoglutarate dehydrogenase E1 component: ogdhl (119214612), ogdha (119224610), ogdhb (119226364); dihydrolipoyl dehydrogenase: dldh; 2-oxoglutarate dehydrogenase E2 component (dihydrolipoamide succinyltransferase): 119195000, dlst (119227583).
* L-Glutamate <=> 4-Aminobutanoate. L-Glutamate <=> 4-Aminobutanoate + CO2 (R00261, EC 4.1.1.15). Catalysed by glutamate decarboxylase: 119209172, 119228694.
* 4-Aminobutanoate <=> Succinate semialdehyde. 4-Aminobutanoate + 2-Oxoglutarate <=> Succinate semialdehyde + L-Glutamate (R01648, EC 2.6.1.19). Catalysed by 4-aminobutyrate aminotransferase / (S)-3-amino-2-methylpropionate transaminase: abat (119220142).
* L-Glutamate <=> L-Glutamyl-tRNA(Glu). tRNA(Glu) + L-Glutamate + ATP <=> L-Glutamyl-tRNA(Glu) + Diphosphate + AMP (R05578, EC 6.1.1.17). Catalysed by glutamyl-tRNA synthetase: ears2 (119217956); bifunctional glutamyl/prolyl-tRNA synthetase: eprs1 (119227635).
* 5-Aminolevulinate <=> Porphobilinogen. 2 5-Aminolevulinate <=> Porphobilinogen + 2 H2O (R00036, EC 4.2.1.24). Catalysed by porphobilinogen synthase: alad (119226918).
* Porphobilinogen <=> Hydroxymethylbilane. 4 Porphobilinogen + H2O <=> Hydroxymethylbilane + 4 Ammonia (R00084, EC 2.5.1.61). Catalysed by hydroxymethylbilane synthase: 119198668.
* Hydroxymethylbilane <=> Uroporphyrinogen III. Hydroxymethylbilane <=> Uroporphyrinogen III + H2O (R03165, EC 4.2.1.75). Catalysed by uroporphyrinogen-III synthase: uros (119212509).
* Isocitrate <=> 2-Oxoglutarate. Isocitrate + NAD+ <=> 2-Oxoglutarate + CO2 + NADH + H+ (R00709, EC 1.1.1.41). Catalysed by isocitrate dehydrogenase (NAD+): idh3a (119195601), 119199445, 119221795, idh3g (119222457), 119229927, idh3b (119230194).
* 3-Phospho-D-glycerate <=> 3-Phosphonooxypyruvate. 3-Phospho-D-glycerate + NAD+ <=> 3-Phosphonooxypyruvate + NADH + H+ (R01513, EC 1.1.1.95). Catalysed by D-3-phosphoglycerate dehydrogenase / 2-oxoglutarate reductase: phgdh (119228392).
* D-Ribose 5-phosphate <=> 5-Phospho-alpha-D-ribose 1-diphosphate. ATP + D-Ribose 5-phosphate <=> AMP + 5-Phospho-alpha-D-ribose 1-diphosphate (R01049, EC 2.7.6.1). Catalysed by ribose-phosphate pyrophosphokinase: 119199002, prps1b (119211137).
* L-Pipecolate <=> (S)-2,3,4,5-Tetrahydropyridine-2-carboxylate. L-Pipecolate + Oxygen <=> (S)-2,3,4,5-Tetrahydropyridine-2-carboxylate + Hydrogen peroxide (R02204, EC 1.5.3.7). Catalysed by sarcosine oxidase / L-pipecolate oxidase: pipox (119226536).
* L-2-Aminoadipate 6-semialdehyde <=> L-2-Aminoadipate. L-2-Aminoadipate 6-semialdehyde + NAD+ + H2O <=> L-2-Aminoadipate + NADH + H+ (R03102, EC 1.2.1.31). Catalysed by aldehyde dehydrogenase family 7 member A1: aldh7a1.
* L-2-Aminoadipate 6-semialdehyde <=> L-2-Aminoadipate. L-2-Aminoadipate 6-semialdehyde + NADP+ + H2O <=> L-2-Aminoadipate + NADPH + H+ (R03103, EC 1.2.1.31). Catalysed by aldehyde dehydrogenase family 7 member A1: aldh7a1.
* L-Serine <=> 5,10-Methylenetetrahydromethanopterin. L-Serine + 5,6,7,8-Tetrahydromethanopterin <=> 5,10-Methylenetetrahydromethanopterin + Glycine + H2O (R09099, EC 2.1.2.1). Catalysed by glycine hydroxymethyltransferase: shmt2.
* 2-Phospho-D-glycerate <=> 3-Phospho-D-glycerate (R01518, EC 5.4.2.11). Catalysed by 2,3-bisphosphoglycerate-dependent phosphoglycerate mutase: 119214301, pgam1b (119217426), pgam2 (119227011); bisphosphoglycerate/phosphoglycerate mutase: bpgm (119196237).
* alpha-D-Glucose 6-phosphate <=> beta-D-Fructose 6-phosphate (R02740, EC 5.3.1.9). Catalysed by glucose-6-phosphate isomerase: gpia, gpib.
* Homogentisate <=> 4-Maleylacetoacetate. Homogentisate + Oxygen <=> 4-Maleylacetoacetate (R02519, EC 1.13.11.5). Catalysed by homogentisate 1,2-dioxygenase: hgd (119198751).
* 4-Maleylacetoacetate <=> 4-Fumarylacetoacetate (R03181, EC 5.2.1.2). Catalysed by maleylacetoacetate isomerase: gstz1 (119228137).
* 3-Fumarylpyruvate <=> Fumarate + Pyruvate. 3-Fumarylpyruvate + H2O <=> Fumarate + Pyruvate (R01085, EC 3.7.1.5). Catalysed by acylpyruvate hydrolase: fahd1 (119220483).
* Gentisate aldehyde <=> 2,5-Dihydroxybenzoate. 2,5-Dihydroxybenzoate + Hydrogen peroxide <=> Gentisate aldehyde + Oxygen + H2O (R02657, EC 1.2.3.1). Catalysed by aldehyde oxidase: aox6 (119219585).
* S-(Hydroxymethyl)glutathione <=> S-Formylglutathione. S-(Hydroxymethyl)glutathione + NAD+ <=> S-Formylglutathione + NADH + H+ (R06983, EC 1.1.1.284). Catalysed by S-(hydroxymethyl)glutathione dehydrogenase / alcohol dehydrogenase: 119210761, 119210763, 119227321, 119227322.
* S-Formylglutathione <=> Formate. S-Formylglutathione + H2O <=> Formate + Glutathione (R00527, EC 3.1.2.12). Catalysed by S-formylglutathione hydrolase: esd (119228430).
* 5-Methyltetrahydrofolate <=> 5,10-Methylenetetrahydrofolate. 5-Methyltetrahydrofolate + NADP+ <=> 5,10-Methylenetetrahydrofolate + NADPH + H+ (R01224, EC 1.5.1.53). Catalysed by methylenetetrahydrofolate reductase (NADPH): mthfr (119223711).
* D-Gluconic acid <=> 6-Phospho-D-gluconate. ATP + D-Gluconic acid <=> ADP + 6-Phospho-D-gluconate (R01737, EC 2.7.1.12). Catalysed by gluconokinase: 119225642.
* Xanthine <=> Urate. Xanthine + NAD+ + H2O <=> Urate + NADH + H+ (R02103, EC 1.17.1.4). Catalysed by xanthine dehydrogenase/oxidase: xdh (119212539).
* Urate <=> 5-Hydroxyisourate. Urate + Oxygen + H2O <=> 5-Hydroxyisourate + Hydrogen peroxide (R02106, EC 1.7.3.3). Catalysed by urate oxidase: uox (119216288).
* 5-Hydroxyisourate <=> 5-Hydroxy-2-oxo-4-ureido-2,5-dihydro-1H-imidazole-5-carboxylate. 5-Hydroxyisourate + H2O <=> 5-Hydroxy-2-oxo-4-ureido-2,5-dihydro-1H-imidazole-5-carboxylate (R06601, EC 3.5.2.17). Catalysed by 5-hydroxyisourate hydrolase: 119195690, uraha (119196388).
* (S)-Allantoin <=> Allantoate. (S)-Allantoin + H2O <=> Allantoate (R02425, EC 3.5.2.5). Catalysed by allantoinase: zgc:103559 (119217004).
* Allantoate <=> (S)-Ureidoglycolate + Urea. Allantoate + H2O <=> (S)-Ureidoglycolate + Urea (R02422, EC 3.5.3.4). Catalysed by allantoicase: allc (119195246).
* Ammonia <=> L-Glutamine. ATP + L-Glutamate + Ammonia <=> ADP + Orthophosphate + L-Glutamine (R00253, EC 6.3.1.2). Catalysed by glutamine synthetase: glula (119209385), glulb (119216894), 119226671.
* 1,3,7-Trimethyluric acid <=> 3,6,8-Trimethylallantoin. 1,3,7-Trimethyluric acid + Oxygen + 2 H2O <=> 3,6,8-Trimethylallantoin + CO2 + Hydrogen peroxide (R07981, EC 1.7.3.3). Catalysed by urate oxidase: uox.
* 3'-Phosphoadenylyl sulfate <=> Adenylyl sulfate. 3'-Phosphoadenylyl sulfate + H2O <=> Adenylyl sulfate + Orthophosphate (R00508, EC 3.1.3.7). Catalysed by 3'(2'), 5'-bisphosphate nucleotidase: 119194692, bpnt1 (119195323); Golgi-resident PAP phosphatase: bpnt2 (119209283).
* Sulfite <=> Sulfate. Sulfite + Oxygen + H2O <=> Sulfate + Hydrogen peroxide (R00533, EC 1.8.3.1). Catalysed by sulfite oxidase: suox (119230155).
* S-Sulfanylglutathione <=> Sulfite. S-Sulfanylglutathione + Oxygen + H2O <=> Glutathione + Sulfite (R08678, EC 1.13.11.18). Catalysed by sulfur dioxygenase: ethe1 (119198124).
* Methanethiol <=> Hydrogen sulfide. Methanethiol + Oxygen + H2O <=> Hydrogen sulfide + Formaldehyde + Hydrogen peroxide (R01851, EC 1.8.3.4). Catalysed by methanethiol oxidase: selenbp1 (119198038).
* Thiosulfate <=> Sulfite. Thiosulfate + Cyanide ion <=> Sulfite + Thiocyanate (R01931, EC 2.8.1.1). Catalysed by thiosulfate/3-mercaptopyruvate sulfurtransferase: mpst (119220957).
* Carbamoyl phosphate <=> Ammonia + CO2. 2 ATP + Ammonia + CO2 + H2O <=> 2 ADP + Orthophosphate + Carbamoyl phosphate (R00149, EC 6.3.4.16). Catalysed by carbamoyl-phosphate synthase (ammonia): cps1 (119229014).
* D-Glucose 1-phosphate <=> UDP-glucose. UTP + D-Glucose 1-phosphate <=> Diphosphate + UDP-glucose (R00289, EC 2.7.7.9). Catalysed by UTP--glucose-1-phosphate uridylyltransferase: ugp2b (119213856), 119217933.
* UDP-glucose <=> UDP-glucuronate. UDP-glucose + H2O + 2 NAD+ <=> UDP-glucuronate + 2 NADH + 2 H+ (R00286, EC 1.1.1.22). Catalysed by UDPglucose 6-dehydrogenase: ugdh (119217819).
* O-Phospho-L-serine <=> L-Serine. O-Phospho-L-serine + H2O <=> L-Serine + Orthophosphate (R00582, EC 3.1.3.3). Catalysed by phosphoserine phosphatase: psph (119221879).
* Ethanol <=> Acetaldehyde. Ethanol + NADP+ <=> Acetaldehyde + NADPH + H+ (R00746, EC 1.1.1.2). Catalysed by alcohol dehydrogenase (NADP+): akr1a1b (119216186), akr1a1a (119224491).
* Ethanol <=> Acetaldehyde. Ethanol + NAD+ <=> Acetaldehyde + NADH + H+ (R00754, EC 1.1.1.1). Catalysed by S-(hydroxymethyl)glutathione dehydrogenase / alcohol dehydrogenase: 119210761, 119210763, 119227321, 119227322.
* D-Fructose <=> D-Fructose 1-phosphate. ATP + D-Fructose <=> ADP + D-Fructose 1-phosphate (R00866, EC 2.7.1.3). Catalysed by ketohexokinase: khk (119230067).
* D-Fructose 1-phosphate <=> Glycerone phosphate. D-Fructose 1-phosphate <=> Glycerone phosphate + D-Glyceraldehyde (R02568, EC 4.1.2.13). Catalysed by fructose-bisphosphate aldolase, class I: aldob, aldoab, aldocb, aldoca, 119219981.
* alpha-D-Glucose <=> beta-D-Glucose (R01602, EC 5.1.3.3). Catalysed by aldose 1-epimerase: galm (119214568).
* D-Glucono-1,5-lactone <=> D-Gluconic acid. D-Glucono-1,5-lactone + H2O <=> D-Gluconic acid (R01519, EC 3.1.1.17). Catalysed by gluconolactonase: rgn (119215390).
* beta-D-Glucose <=> beta-D-Glucose 6-phosphate. ATP + beta-D-Glucose <=> ADP + beta-D-Glucose 6-phosphate (R01600, EC 2.7.1.1, 2.7.1.2). Catalysed by hexokinase: 119215861, 119217882, hk2 (119225108), hk1 (119226579), 119226591; glucokinase: gck (119225324).
* beta-D-Glucose <=> beta-D-Glucose 6-phosphate. beta-D-Glucose + ADP <=> beta-D-Glucose 6-phosphate + AMP (R09086, EC 2.7.1.147). Catalysed by ADP-dependent glucokinase: adpgk (119196099), adpgk2 (119224561).
* alpha-D-Glucose <=> alpha-D-Glucose 6-phosphate. ATP + alpha-D-Glucose <=> ADP + alpha-D-Glucose 6-phosphate (R01786, EC 2.7.1.1, 2.7.1.2). Catalysed by hexokinase: 119215861, 119217882, hk2, hk1, 119226591; glucokinase: gck.
* alpha-D-Glucose <=> alpha-D-Glucose 6-phosphate. alpha-D-Glucose + ADP <=> alpha-D-Glucose 6-phosphate + AMP (R09085, EC 2.7.1.147). Catalysed by ADP-dependent glucokinase: adpgk, adpgk2.
* D-Glucose 1-phosphate <=> alpha-D-Glucose 6-phosphate (R00959, EC 5.4.2.2). Catalysed by phosphoglucomutase: 119203260, pgm1 (119217077); phosphoglucomutase / phosphopentomutase: pgm2 (119217813).
* Butanoyl-CoA <=> Crotonoyl-CoA. Butanoyl-CoA + FAD <=> FADH2 + Crotonoyl-CoA (R01175, EC 1.3.8.1). Catalysed by butyryl-CoA dehydrogenase: acads (119227043).
* Benzoyl phosphate <=> Benzoate. Benzoyl phosphate + H2O <=> Benzoate + Orthophosphate (R01421, EC 3.6.1.7). Catalysed by acylphosphatase: 119213758, acyp1 (119227866).
* D-Glucuronate <=> D-Glucuronate 1-phosphate. ATP + D-Glucuronate <=> ADP + D-Glucuronate 1-phosphate (R01476, EC 2.7.1.43). Catalysed by glucuronokinase: gkup (119216818).
* Pyridoxal <=> 4-Pyridoxate. Pyridoxal + Oxygen + H2O <=> 4-Pyridoxate + Hydrogen peroxide (R01709, EC 1.2.3.1). Catalysed by aldehyde oxidase: aox6.
* Pyridoxamine <=> Pyridoxal. Pyridoxamine + H2O + Oxygen <=> Pyridoxal + Ammonia + Hydrogen peroxide (R01710, EC 1.4.3.5). Catalysed by pyridoxamine 5'-phosphate oxidase: pnpo (119212777).
* Pyridoxine <=> Pyridoxal. Pyridoxine + Oxygen <=> Pyridoxal + Hydrogen peroxide (R01711, EC 1.4.3.5). Catalysed by pyridoxamine 5'-phosphate oxidase: pnpo.
* L-Threonine <=> Glycine. L-Threonine <=> Glycine + Acetaldehyde (R00751, EC 4.1.2.48). Catalysed by threonine aldolase: tha1 (119213221).
* (S)-Lactate <=> Pyruvate. (S)-Lactate + NAD+ <=> Pyruvate + NADH + H+ (R00703, EC 1.1.1.27). Catalysed by L-lactate dehydrogenase: ldha (119196406), ldhbb (119196665), ldhba (119211275).
* epsilon-Caprolactone <=> 6-Hydroxyhexanoic acid. epsilon-Caprolactone + H2O <=> 6-Hydroxyhexanoic acid (R03751, EC 3.1.1.17). Catalysed by gluconolactonase: rgn.
* 6-Hydroxyhexanoic acid <=> Adipate semialdehyde. 6-Hydroxyhexanoic acid + NADP+ <=> Adipate semialdehyde + NADPH + H+ (R05231, EC 1.1.1.2). Catalysed by alcohol dehydrogenase (NADP+): akr1a1b, akr1a1a.
* 3-Hydroxy-3-(4-methylpent-3-en-1-yl)glutaryl-CoA <=> 7-Methyl-3-oxo-6-octenoyl-CoA. 3-Hydroxy-3-(4-methylpent-3-en-1-yl)glutaryl-CoA <=> 7-Methyl-3-oxo-6-octenoyl-CoA + Acetate (R08090, EC 4.1.3.4). Catalysed by hydroxymethylglutaryl-CoA lyase: hmgcll1 (119214088), hmgcl (119227971).
* 3-Hydroxy-5-methylhex-4-enoyl-CoA <=> 5-Methyl-3-oxo-4-hexenoyl-CoA. 3-Hydroxy-5-methylhex-4-enoyl-CoA + NAD+ <=> 5-Methyl-3-oxo-4-hexenoyl-CoA + NADH + H+ (R08094, EC 1.1.1.35). Catalysed by 3-hydroxyacyl-CoA dehydrogenase: hadh.
* O-Phospho-L-serine <=> 3-Phosphonooxypyruvate. O-Phospho-L-serine + 2-Oxoglutarate <=> 3-Phosphonooxypyruvate + L-Glutamate (R04173, EC 2.6.1.52). Catalysed by phosphoserine aminotransferase: psat1 (119225452).
* Protoanemonin <=> cis-Acetylacrylate. Protoanemonin + H2O <=> cis-Acetylacrylate (R05510, EC 3.1.1.45). Catalysed by carboxymethylenebutenolidase: cmbl (119198464).
* cis-4-Carboxymethylenebut-2-en-4-olide <=> 2-Maleylacetate. cis-4-Carboxymethylenebut-2-en-4-olide + H2O <=> 2-Maleylacetate (R03893, EC 3.1.1.45). Catalysed by carboxymethylenebutenolidase: cmbl.
* Chloroacetaldehyde <=> Chloroacetic acid. Chloroacetaldehyde + NAD+ + H2O <=> Chloroacetic acid + NADH + H+ (R05286, EC 1.2.1.3). Catalysed by aldehyde dehydrogenase (NAD+): 119197682, aldh3a2b, 119218555, aldh16a1, 119221571.
* trans-3-Chloro-2-propene-1-ol <=> trans-3-Chloroallyl aldehyde. trans-3-Chloro-2-propene-1-ol + NAD+ <=> trans-3-Chloroallyl aldehyde + NADH + H+ (R05233, EC 1.1.1.1). Catalysed by S-(hydroxymethyl)glutathione dehydrogenase / alcohol dehydrogenase: 119210761, 119210763, 119227321, 119227322.
* trans-3-Chloroallyl aldehyde <=> trans-3-Chloroacrylic acid. trans-3-Chloroallyl aldehyde + H2O <=> trans-3-Chloroacrylic acid + 2 H+ (R05237, EC 1.2.1.3). Catalysed by aldehyde dehydrogenase (NAD+): 119197682, aldh3a2b, 119218555, aldh16a1, 119221571.
* cis-3-Chloro-2-propene-1-ol <=> cis-3-Chloroallyl aldehyde. cis-3-Chloro-2-propene-1-ol + NAD+ <=> cis-3-Chloroallyl aldehyde + NADH + H+ (R05234, EC 1.1.1.1). Catalysed by S-(hydroxymethyl)glutathione dehydrogenase / alcohol dehydrogenase: 119210761, 119210763, 119227321, 119227322.
* cis-3-Chloroallyl aldehyde <=> cis-3-Chloroacrylic acid. cis-3-Chloroallyl aldehyde + H2O <=> cis-3-Chloroacrylic acid + 2 H+ (R05238, EC 1.2.1.3). Catalysed by aldehyde dehydrogenase (NAD+): 119197682, aldh3a2b, 119218555, aldh16a1, 119221571.
* Phenylacetaldehyde <=> Phenylacetic acid. Phenylacetaldehyde + NAD+ + H2O <=> Phenylacetic acid + NADH + H+ (R02536, EC 1.2.1.5). Catalysed by aldehyde dehydrogenase (NAD(P)+): aldh3b1, aldh3b4.
* Phenylacetaldehyde <=> Phenylacetic acid. Phenylacetaldehyde + NADP+ + H2O <=> Phenylacetic acid + NADPH + H+ (R02537, EC 1.2.1.5). Catalysed by aldehyde dehydrogenase (NAD(P)+): aldh3b1, aldh3b4.
* cis-2-Chloro-4-carboxymethylenebut-2-en-1,4-olide <=> 2-Chloromaleylacetate. cis-2-Chloro-4-carboxymethylenebut-2-en-1,4-olide + H2O <=> 2-Chloromaleylacetate (R05511, EC 3.1.1.45). Catalysed by carboxymethylenebutenolidase: cmbl.
* trans-4-Carboxymethylenebut-2-en-4-olide <=> 2-Maleylacetate. trans-4-Carboxymethylenebut-2-en-4-olide + H2O <=> 2-Maleylacetate (R06838, EC 3.1.1.45). Catalysed by carboxymethylenebutenolidase: cmbl.
* 2,5-Dichloro-carboxymethylenebut-2-en-4-olide <=> 2,5-Dichloro-4-oxohex-2-enedioate. 2,5-Dichloro-carboxymethylenebut-2-en-4-olide + H2O <=> 2,5-Dichloro-4-oxohex-2-enedioate (R06835, EC 3.1.1.45). Catalysed by carboxymethylenebutenolidase: cmbl.
* 1-Hydroxymethylnaphthalene <=> 1-Naphthaldehyde. 1-Hydroxymethylnaphthalene + NAD+ <=> 1-Naphthaldehyde + NADH + H+ (R06917, EC 1.1.1.1). Catalysed by S-(hydroxymethyl)glutathione dehydrogenase / alcohol dehydrogenase: 119210761, 119210763, 119227321, 119227322.
* (2-Naphthyl)methanol <=> 2-Naphthaldehyde. (2-Naphthyl)methanol + NAD+ <=> 2-Naphthaldehyde + NADH + H+ (R06927, EC 1.1.1.1). Catalysed by S-(hydroxymethyl)glutathione dehydrogenase / alcohol dehydrogenase: 119210761, 119210763, 119227321, 119227322.
* Citronellyl-CoA <=> Geranoyl-CoA. Citronellyl-CoA + Acceptor <=> Geranoyl-CoA + Reduced acceptor (R08089, EC 1.3.99.-). Catalysed by citronellyl-CoA dehydrogenase: zgc:85777 (119219325).
* 5-Fluoromuconolactone <=> 2-Maleylacetate. 5-Fluoromuconolactone + H2O <=> 2-Maleylacetate + Hydrofluoric acid (R08120, EC 3.1.1.45). Catalysed by carboxymethylenebutenolidase: cmbl.
* 4-Fluoromuconolactone <=> 2-Maleylacetate. 4-Fluoromuconolactone + H2O <=> 2-Maleylacetate + Hydrofluoric acid (R08121, EC 3.1.1.45). Catalysed by carboxymethylenebutenolidase: cmbl.
* L-Fucose <=> L-Fucono-1,5-lactone. L-Fucose + NAD+ <=> L-Fucono-1,5-lactone + NADH + H+ (R08926, EC 1.1.1.122). Catalysed by D-threo-aldose 1-dehydrogenase: hsd17b14 (119220381).
* L-Fuconate <=> 2-Dehydro-3-deoxy-L-fuconate. L-Fuconate <=> 2-Dehydro-3-deoxy-L-fuconate + H2O (R03688, EC 4.2.1.68). Catalysed by L-fuconate dehydratase: enosf1 (119198526).
* 2,3,5-Trichlorodienelactone <=> 2,3,5-Trichloromaleylacetate. 2,3,5-Trichlorodienelactone + H2O <=> 2,3,5-Trichloromaleylacetate (R09136, EC 3.1.1.45). Catalysed by carboxymethylenebutenolidase: cmbl.
* 3-Chloro-2-methyldienelactone <=> 3-Chloro-2-methylmaleylacetate. 3-Chloro-2-methyldienelactone + H2O <=> 3-Chloro-2-methylmaleylacetate (R09220, EC 3.1.1.45). Catalysed by carboxymethylenebutenolidase: cmbl.
* 2-Chloro-5-methyl-cis-dienelactone <=> 2-Chloro-5-methylmaleylacetate. 2-Chloro-5-methyl-cis-dienelactone + H2O <=> 2-Chloro-5-methylmaleylacetate (R09222, EC 3.1.1.45). Catalysed by carboxymethylenebutenolidase: cmbl.

## Other genes on the map
* amacr (119226892): alpha-methylacyl-CoA racemase [K01796; EC 5.1.99.4]
* fuom (119214596): L-fucose mutarotase [K02431; EC 5.1.3.29]
* pdhx (119196304): dihydrolipoamide dehydrogenase-binding protein of pyruvate dehydrogenase complex [K13997]

## Modules complete in this genome
* Pentose phosphate pathway (Pentose phosphate cycle) (M00004)
* Pentose phosphate pathway, oxidative phase, glucose-6P => ribulose-5P (M00006)
* Pentose phosphate pathway, non-oxidative phase, fructose-6P => ribose-5P (M00007)
